# Cardiolipin Biosynthesis CL(8:0/13:0/a-15:0/i-21:0) (SMP0228702)

Organism: Homo sapiens
Category: Metabolite Pathway / Metabolic

## Summary
Cardiolipin (CL) is an important component of the inner mitochondrial membrane where it constitutes about 20% of the total lipid composition. It is essential for the optimal function of numerous enzymes that are involved in mitochondrial energy metabolism (Wikipedia). Cardiolipin biosynthesis occurs mainly in the mitochondria, but there also exists an alternative synthesis route for CDP-diacylglycerol that takes place in the endoplasmic reticulum. This second route may supplement this pathway. All membrane-localized enzymes are coloured dark green in the image. First, dihydroxyacetone phosphate (or glycerone phosphate) from glycolysis is used by the cytosolic enzyme glycerol-3-phosphate dehydrogenase [NAD(+)] to synthesize sn-glycerol 3-phosphate. Second, the mitochondrial outer membrane enzyme glycerol-3-phosphate acyltransferase esterifies an acyl-group to the sn-1 position of sn-glycerol 3-phosphate to form 1-acyl-sn-glycerol 3-phosphate (lysophosphatidic acid or LPA). Third, the enzyme 1-acyl-sn-glycerol-3-phosphate acyltransferase converts LPA into phosphatidic acid (PA or 1,2-diacyl-sn-glycerol 3-phosphate) by esterifying an acyl-group to the sn-2 position of the glycerol backbone. PA is then transferred to the inner mitochondrial membrane to continue cardiolipin synthesis. Fourth, magnesium-dependent phosphatidate cytidylyltransferase catalyzes the conversion of PA into CDP-diacylglycerol. Fifth, CDP-diacylglycerol--glycerol-3-phosphate 3-phosphatidyltransferase synthesizes phosphatidylglycerophosphate (PGP). Sixth, phosphatidylglycerophosphatase and protein-tyrosine phosphatase dephosphorylates PGP to form phosphatidylglycerol (PG). Last, cardiolipin synthase catalyzes the synthesis of cardiolipin by transferring a phosphatidyl group from a second CDP-diacylglycerol to PG. It requires a divalent metal cation cofactor.

## Reactions among these elements
1. Dihydroxyacetone phosphate + NADH => Glycerol 3-phosphate + NAD; enzyme: Glycerol-3-phosphate dehydrogenase [NAD(+)], cytoplasmic (GPD1)
2. Octanoyl-CoA + Glycerol 3-phosphate => Coenzyme A + LysoPA(8:0/0:0); enzyme: Glycerol-3-phosphate acyltransferase (GPAM)
3. LysoPA(8:0/0:0) + Tridecanoyl-CoA => Coenzyme A + PA(8:0/13:0); enzyme: 1-Acyl-sn-glycerol-3-phosphate acyltransferase epsilon

## Proteins
Glycerol-3-phosphate dehydrogenase [NAD(+)], cytoplasmic (GPD1, P21695); 1-Acyl-sn-glycerol-3-phosphate acyltransferase epsilon (AGPAT5, Q9NUQ2); Phosphatidate cytidylyltransferase 2 (CDS2, O95674); CDP-diacylglycerol--glycerol-3-phosphate 3-phosphatidyltransferase, mitochondrial (PGS1, Q32NB8); Phosphatidylglycerophosphatase and protein-tyrosine phosphatase 1 (PTPMT1, Q8WUK0); Cardiolipin synthase (CRLS1, Q9UJA2); Glycerol-3-phosphate acyltransferase

## Genes in the diagram
GPAM

## Metabolites
CDP-DG(a-15:0/i-21:0); Coenzyme A; Cytidine monophosphate; Cytidine triphosphate; Dihydroxyacetone phosphate; Glycerol 3-phosphate; Hydrogen Ion; LysoPA(8:0/0:0); NAD; NADH; Octanoyl-CoA; PA(8:0/13:0); PG(16:0/16:0); Phosphate; Pyrophosphate; Tridecanoyl-CoA; Water

## References
PMID 16678169, PMID 21173190, PMID 22409430, PMID 16460752, PMID 24549054, PMID 7772607, PMID 14702039, PMID 17974005